One subsystem of GCF_000010185_Fm (hariszaf/metabolic_toy_model), a genome-scale metabolic model of an organism or community that the file does not name: 3 reactions.
The model file names no subsystems; reactions are grouped by the subsystem or pathway that their identifiers have in BiGG, VMH, KEGG or MetaCyc, so a group may be only a fragment of its pathway.

1. Cellulose synthase  UDP forming
   H2O [cytosol] + 4 UDPglucose [cytosol] -> Cellulose (n=4 repeating units) [periplasm] + 4 H+ [cytosol] + 4 UDP [cytosol]

2. Endo 1 4 D glucanase cellolose
   Cellulose (n=4 repeating units) + H2O -> 2 Cellobiose  (periplasm)

3. Beta glucosidase  periplasmic
   Cellobiose + H2O -> 2 D-Glucose  (periplasm)

Subsystem: Cell Envelope Biosynthesis, Cellulose Metabolism